# Lipopolysaccharide biosynthesis - Pseudomonas aeruginosa PA1R
KEGG pathway paer00540
Organism: Pseudomonas aeruginosa PA1R (Prokaryotes > Bacteria > other Gammaproteobacteria > Pseudomonas)
Genes are placed on KEGG's reference pathway by orthology. The organism may not use every step.
Class: Metabolism > Glycan biosynthesis and metabolism

Lipopolysaccharide (LPS) is the major component of the outer membrane of Gram-negative bacteria consisting of three domains: a hydrophobic anchor called lipid A, a non-repeating core oligosaccharide (OS) and a repetitive glycan polymer called O-antigen or O-polysaccharide (O-PS). The enzymes for the biosynthesis of lipid A are well conserved among Gram-negative bacterial species. The core OS connecting lipid A with O-antigen is divided into inner and outer parts. Five core types, K-12 and R1-R4, are identified in Escherichia coli, with the common inner part composed of Kdo (ketodeoxyoctulosonic acid) and Hep (heptose) residues and the outer part made of various sugar residues. O-antigen is the most variable part used for serotyping of pathogenic Escherichia coli, where about 170 types are known. All three domains are involved in toxicity, pathogenicity, antimicrobial resistance and other activities.

KDO2-lipid A biosynthesis, Raetz pathway, LpxL-LpxM type (module M00060, partly present)
(1) UDP-N-acetyl-alpha-D-glucosamine => UDP-3-O-(3-hydroxytetradecanoyl)-N-acetylglucosamine. (3R)-3-Hydroxytetradecanoyl-[acyl-carrier protein] + UDP-N-acetyl-alpha-D-glucosamine <=> Acyl-carrier protein + UDP-3-O-(3-hydroxytetradecanoyl)-N-acetylglucosamine (R04567, EC 2.3.1.129). Catalysed by UDP-N-acetylglucosamine acyltransferase: PA1R_gp1461.
(2) UDP-3-O-(3-hydroxytetradecanoyl)-N-acetylglucosamine => UDP-3-O-(3-hydroxytetradecanoyl)-D-glucosamine. UDP-3-O-(3-hydroxytetradecanoyl)-N-acetylglucosamine + H2O <=> UDP-3-O-(3-hydroxytetradecanoyl)-D-glucosamine + Acetate (R04587, EC 3.5.1.108). Catalysed by UDP-3-O-[3-hydroxymyristoyl] N-acetylglucosamine deacetylase: PA1R_gp2306.
(3) UDP-3-O-(3-hydroxytetradecanoyl)-D-glucosamine => UDP-2,3-bis(3-hydroxytetradecanoyl)glucosamine. UDP-3-O-(3-hydroxytetradecanoyl)-D-glucosamine + (3R)-3-Hydroxytetradecanoyl-[acyl-carrier protein] <=> UDP-2,3-bis(3-hydroxytetradecanoyl)glucosamine + Acyl-carrier protein (R04550, EC 2.3.1.191). Catalysed by UDP-3-O-[3-hydroxymyristoyl] glucosamine N-acyltransferase: PA1R_gp1463.
(4) UDP-2,3-bis(3-hydroxytetradecanoyl)glucosamine => Lipid X. UDP-2,3-bis(3-hydroxytetradecanoyl)glucosamine + H2O <=> UMP + Lipid X (R04549, EC 3.6.1.54). Catalysed by UDP-2,3-diacylglucosamine hydrolase: PA1R_gp5410.
(5) UDP-2,3-bis(3-hydroxytetradecanoyl)glucosamine + Lipid X => Lipid A disaccharide. UDP-2,3-bis(3-hydroxytetradecanoyl)glucosamine + Lipid X <=> UDP + Lipid A disaccharide (R04606, EC 2.4.1.182). Catalysed by lipid-A-disaccharide synthase: PA1R_gp1460.
(6) Lipid A disaccharide => 2,3,2'3'-Tetrakis(3-hydroxytetradecanoyl)-D-glucosaminyl-1,6-beta-D-glucosamine 1,4'-bisphosphate. ATP + Lipid A disaccharide <=> ADP + 2,3,2'3'-Tetrakis(3-hydroxytetradecanoyl)-D-glucosaminyl-1,6-beta-D-glucosamine 1,4'-bisphosphate (R04657, EC 2.7.1.130). Catalysed by tetraacyldisaccharide 4'-kinase: PA1R_gp0813.
(7) 2,3,2'3'-Tetrakis(3-hydroxytetradecanoyl)-D-glucosaminyl-1,6-beta-D-glucosamine 1,4'-bisphosphate => 3-Deoxy-D-manno-octulosonyl-lipid IV(A). 2,3,2'3'-Tetrakis(3-hydroxytetradecanoyl)-D-glucosaminyl-1,6-beta-D-glucosamine 1,4'-bisphosphate + CMP-3-deoxy-D-manno-octulosonate <=> 3-Deoxy-D-manno-octulosonyl-lipid IV(A) + CMP (R04658, EC 2.4.99.12). Catalysed by 3-deoxy-D-manno-octulosonic-acid transferase: PA1R_gp2912.
(8) 3-Deoxy-D-manno-octulosonyl-lipid IV(A) => KDO2-lipid IVA. 3-Deoxy-D-manno-octulosonyl-lipid IV(A) + CMP-3-deoxy-D-manno-octulosonate <=> KDO2-lipid IVA + CMP (R05074, EC 2.4.99.13). Catalysed by 3-deoxy-D-manno-octulosonic-acid transferase: PA1R_gp2912.
(9) KDO2-lipid IVA => Lauroyl-KDO2-lipid IV(A). Reaction R05146. No gene is listed for this step.
(10) Lauroyl-KDO2-lipid IV(A) => KDO2-lipid A. Reaction R05075. No gene is listed for this step.

Further reactions
- Undecaprenyl phosphate alpha-L-Ara4N + 2,3,2'3'-Tetrakis(3-hydroxytetradecanoyl)-D-glucosaminyl-1,6-beta-D-glucosamine 1,4'-bisphosphate => Lipid IIA. Undecaprenyl phosphate alpha-L-Ara4N + 2,3,2'3'-Tetrakis(3-hydroxytetradecanoyl)-D-glucosaminyl-1,6-beta-D-glucosamine 1,4'-bisphosphate <=> Lipid IIA + di-trans,poly-cis-Undecaprenyl phosphate (R09773, EC 2.4.2.43). Catalysed by 4-amino-4-deoxy-L-arabinose transferase: Polymyxin resistance protein ArnT (PA1R_gp1375).
- Undecaprenyl phosphate alpha-L-Ara4N + Lipid IVB => Lipid IIB. Undecaprenyl phosphate alpha-L-Ara4N + Lipid IVB <=> Lipid IIB + di-trans,poly-cis-Undecaprenyl phosphate (R12207, EC 2.4.2.43). Catalysed by 4-amino-4-deoxy-L-arabinose transferase: Polymyxin resistance protein ArnT.
- Undecaprenyl phosphate alpha-L-Ara4N + KDO2-lipid A => alpha-Kdo-(2->4)-alpha-Kdo-(2->6)-[4-P-L-Ara4N]-lipid A. KDO2-lipid A + Undecaprenyl phosphate alpha-L-Ara4N <=> alpha-Kdo-(2->4)-alpha-Kdo-(2->6)-[4-P-L-Ara4N]-lipid A + di-trans,poly-cis-Undecaprenyl phosphate (R09781, EC 2.4.2.43). Catalysed by 4-amino-4-deoxy-L-arabinose transferase: Polymyxin resistance protein ArnT.
- KDO2-lipid A => (S)-2-Hydroxymyristate-modified lipid A. KDO2-lipid A + 2-Oxoglutarate + Oxygen <=> (S)-2-Hydroxymyristate-modified lipid A + Succinate + CO2 (R12210, EC 1.14.11.-). Catalysed by beta-hydroxylase: PA1R_gp2413, PA1R_gp4462.
- 3-Deoxy-D-manno-octulosonyl-lipid IV(A) + CMP-3-deoxy-D-manno-octulosonate <=> Di[3-deoxy-D-manno-octulosonyl]-lipid IV(A) + CMP (R06285, EC 2.4.99.13). Catalysed by 3-deoxy-D-manno-octulosonic-acid transferase: PA1R_gp2912.

Other genes on the map
- PA1R_gp1072: Lipid
- PA1R_gp3522: Lipid
- PA1R_gp1147: Phosphoethanolamine transferase EptA specific for the 1 phosphate group of core-lipid
- PA1R_gp2569: Lipid
- PA1R_gp2936: Lipopolysaccharide heptosyltransferase I [K02841; EC 2.4.99.23]
- PA1R_gp2937: ADP-heptose--lipooligosaccharide heptosyltransferase II [K02843; EC 2.4.99.24]
- PA1R_gp2934: Lipopolysaccharide core biosynthesis protein WaaP [K02848; EC 2.7.1.235]
- PA1R_gp2418: UPF0141 membrane protein YijP possibly required for phosphoethanolamine modification of lipopolysaccharide [K19353; EC 2.7.8.-]
- PA1R_gp2935: UDP-glucose:(heptosyl) LPS alpha 1,3-glucosyltransferase WaaG [K02844; EC 2.4.1.-]
- PA1R_gp2924: Oligosaccharide repeat unit polymerase Wzy; O-antigen ligase [K02847; EC 2.4.99.26]
